Cardiolipin Biosynthesis CL(10:0/18:2(9Z,11Z)/23:0/24:0) (SMP0178803)

Organism: Homo sapiens
Category: Metabolic

Summary:
Cardiolipin (CL) is an important component of the inner mitochondrial membrane where it constitutes about 20% of the total lipid composition. It is essential for the optimal function of numerous enzymes that are involved in mitochondrial energy metabolism (Wikipedia). Cardiolipin biosynthesis occurs mainly in the mitochondria, but there also exists an alternative synthesis route for CDP-diacylglycerol that takes place in the endoplasmic reticulum. This second route may supplement this pathway. All membrane-localized enzymes are coloured dark green in the image. First, dihydroxyacetone phosphate (or glycerone phosphate) from glycolysis is used by the cytosolic enzyme glycerol-3-phosphate dehydrogenase [NAD(+)] to synthesize sn-glycerol 3-phosphate. Second, the mitochondrial outer membrane enzyme glycerol-3-phosphate acyltransferase esterifies an acyl-group to the sn-1 position of sn-glycerol 3-phosphate to form 1-acyl-sn-glycerol 3-phosphate (lysophosphatidic acid or LPA). Third, the enzyme 1-acyl-sn-glycerol-3-phosphate acyltransferase converts LPA into phosphatidic acid (PA or 1,2-diacyl-sn-glycerol 3-phosphate) by esterifying an acyl-group to the sn-2 position of the glycerol backbone. PA is then transferred to the inner mitochondrial membrane to continue cardiolipin synthesis. Fourth, magnesium-dependent phosphatidate cytidylyltransferase catalyzes the conversion of PA into CDP-diacylglycerol. Fifth, CDP-diacylglycerol--glycerol-3-phosphate 3-phosphatidyltransferase synthesizes phosphatidylglycerophosphate (PGP). Sixth, phosphatidylglycerophosphatase and protein-tyrosine phosphatase dephosphorylates PGP to form phosphatidylglycerol (PG). Last, cardiolipin synthase catalyzes the synthesis of cardiolipin by transferring a phosphatidyl group from a second CDP-diacylglycerol to PG. It requires a divalent metal cation cofactor.

References:
PMID 16678169, PMID 21173190, PMID 22409430, PMID 16460752, PMID 24549054, PMID 7772607, PMID 14702039, PMID 17974005